Fatty acid metabolism - Thermococcus radiotolerans
KEGG pathway trl01212
Organism: Thermococcus radiotolerans (Prokaryotes > Archaea > Methanobacteriota > Thermococcus)
Genes are placed on KEGG's reference pathway by orthology. The organism may not use every step.
Class: Pathway map

## Reactions
- Acetoacetyl-[acp] => (3R)-3-Hydroxybutanoyl-[acyl-carrier protein]. (3R)-3-Hydroxybutanoyl-[acyl-carrier protein] + NADP+ <=> Acetoacetyl-[acp] + NADPH + H+ (R04533, EC 1.1.1.100). Catalysed by 3-oxoacyl-[acyl-carrier protein] reductase: A3L10_02285, A3L10_03495.
- 3-Oxohexanoyl-[acp] => (3R)-3-Hydroxyhexanoyl-[acyl-carrier protein]. (3R)-3-Hydroxyhexanoyl-[acyl-carrier protein] + NADP+ <=> 3-Oxohexanoyl-[acp] + NADPH + H+ (R04953, EC 1.1.1.100). Catalysed by 3-oxoacyl-[acyl-carrier protein] reductase: A3L10_02285, A3L10_03495.
- 3-Oxooctanoyl-[acp] => (3R)-3-Hydroxyoctanoyl-[acyl-carrier protein]. (3R)-3-Hydroxyoctanoyl-[acyl-carrier protein] + NADP+ <=> 3-Oxooctanoyl-[acp] + NADPH + H+ (R04536, EC 1.1.1.100). Catalysed by 3-oxoacyl-[acyl-carrier protein] reductase: A3L10_02285, A3L10_03495.
- 3-Oxodecanoyl-[acp] => (3R)-3-Hydroxydecanoyl-[acyl-carrier protein]. (3R)-3-Hydroxydecanoyl-[acyl-carrier protein] + NADP+ <=> 3-Oxodecanoyl-[acp] + NADPH (R04534, EC 1.1.1.100). Catalysed by 3-oxoacyl-[acyl-carrier protein] reductase: A3L10_02285, A3L10_03495.
- 3-Oxododecanoyl-[acp] => (3R)-3-Hydroxydodecanoyl-[acyl-carrier protein]. (3R)-3-Hydroxydodecanoyl-[acyl-carrier protein] + NADP+ <=> 3-Oxododecanoyl-[acp] + NADPH + H+ (R04964, EC 1.1.1.100). Catalysed by 3-oxoacyl-[acyl-carrier protein] reductase: A3L10_02285, A3L10_03495.
- 3-Oxotetradecanoyl-[acp] => (3R)-3-Hydroxytetradecanoyl-[acyl-carrier protein]. (3R)-3-Hydroxytetradecanoyl-[acyl-carrier protein] + NADP+ <=> 3-Oxotetradecanoyl-[acp] + NADPH + H+ (R04566, EC 1.1.1.100). Catalysed by 3-oxoacyl-[acyl-carrier protein] reductase: A3L10_02285, A3L10_03495.
- 3-Oxohexadecanoyl-[acp] => (3R)-3-Hydroxypalmitoyl-[acyl-carrier protein]. (3R)-3-Hydroxypalmitoyl-[acyl-carrier protein] + NADP+ <=> 3-Oxohexadecanoyl-[acp] + NADPH + H+ (R04543, EC 1.1.1.100). Catalysed by 3-oxoacyl-[acyl-carrier protein] reductase: A3L10_02285, A3L10_03495.
- 3-Oxohexanoyl-CoA <=> Butanoyl-CoA + Acetyl-CoA. Acetyl-CoA + Butanoyl-CoA <=> CoA + 3-Oxohexanoyl-CoA (R01177, EC 2.3.1.9). Catalysed by acetyl-CoA C-acetyltransferase: A3L10_06660.
- Acetoacetyl-CoA <=> Acetyl-CoA. 2 Acetyl-CoA <=> CoA + Acetoacetyl-CoA (R00238, EC 2.3.1.9). Catalysed by acetyl-CoA C-acetyltransferase: A3L10_06660.
- 3-Oxostearoyl-[acp] => (3R)-3-Hydroxyoctadecanoyl-[acyl-carrier protein]. 3-Oxostearoyl-[acp] + NADPH + H+ <=> (3R)-3-Hydroxyoctadecanoyl-[acyl-carrier protein] + NADP+ (R07763, EC 1.1.1.100). Catalysed by 3-oxoacyl-[acyl-carrier protein] reductase: A3L10_02285, A3L10_03495.
